Penicillin and cephalosporin biosynthesis in Burkholderia cenocepacia (strain HI2424)
Subsystem of Path2Models BMID000000141155, a genome-scale metabolic model of Burkholderia cenocepacia (strain HI2424). It holds 2 reactions and 5 genes.
The model assigns no subsystems; reactions are grouped by the KEGG pathway of their KEGG reaction, so a group may be only a fragment of its pathway. Arrows are two-way because the pipeline did not curate directions.

- H2O + penicillin <-> penicilloic acid in the intracellular. Penicillin hydrolase (EC 3.5.2.6), encoded by Bcen2424_3379 or Bcen2424_4599 or Bcen2424_4929 or Bcen2424_6077. KEGG R06363.
- CoA + L-2-aminoadipate + penicillin <-> isopenicillin N(1-) + H2O + acyl-CoA in the intracellular. Acyl-CoA:isopenicillin N N-acyltransferase (EC 2.3.1.164), encoded by Bcen2424_4085. KEGG R06361.

Genes: Bcen2424_3379, Bcen2424_4599, Bcen2424_4929, Bcen2424_6077, Bcen2424_4085